One subsystem of filtered-Reactions.tbl (DriesClose/Validation-PaRMMoSaHN), a genome-scale metabolic model of an organism or community that the file does not name: 6 reactions and 4 genes.

- 2-Phospho-D-glycerate <=> H2O + Phosphoenolpyruvate in the cytosol. 2-phospho-D-glycerate hydro-lyase (phosphoenolpyruvate-forming) (EC 4.2.1.11), encoded by EGBHEG_25955.
- H2O + DPG => Phosphate + 2 H+ + 3-Phosphoglycerate in the cytosol. 2,3-bisphospho-D-glycerate 2-phosphohydrolase (EC 5.4.2.11, 3.1.3.13), encoded by EGBHEG_00010.
- 2-Phospho-D-glycerate <=> 3-Phosphoglycerate in the cytosol. 2-Phospho-D-glycerate 2,3-phosphomutase (EC 5.4.2.12), encoded by EGBHEG_00010 or EGBHEG_25945.
- 3-Phospho-D-erythronate <=> H2O + Phosphoenol-4-deoxy-3-tetrulosonate in the cytosol. 3-Phospho-D-erythronate hydro-lyase (EC 4.2.1.11), encoded by EGBHEG_25955.
- H2O + Glycine + 5-10-Methylenetetrahydrofolate <=> L-Serine + Tetrahydrofolate in the cytosol. 5,10-Methylenetetrahydrofolate:glycine hydroxymethyltransferase (EC 2.1.2.1), encoded by EGBHEG_00590.
- L-Serine + H4MPT => H2O + Glycine + 5,10-Methylenetetrahydromethanopterin in the cytosol. 5,10-methylenetetrahydromethanopterin:glycine hydroxymethyltransferase (EC 2.1.2.1), encoded by EGBHEG_00590. Closed in the default model.

Genes: EGBHEG_25955, EGBHEG_00590, EGBHEG_00010, EGBHEG_25945

Subsystem: formaldehyde assimilation I (serine pathway)